KBase model GCF_000801295.1: Nicotinate and nicotinamide metabolism
Organism: endosymbiont of unidentified scaly snail isolate Monju
9 reactions and 10 genes.
The model file names no subsystems; reactions are grouped by the subsystem or pathway that their identifiers have in BiGG, VMH, KEGG or MetaCyc, so a group may be only a fragment of its pathway.

1. NADPH:NAD+ oxidoreductase (B-specific) (rxn00083_c0), EC 1.6.1.1, 1.6.1.2, 1.6.1.3
   NAD + NADPH <-> NADH + NADP  (cytosol)
   Genes: EBS_RS06660 or (EBS_RS07160 and EBS_RS07155) or EBS_RS07150
   KEGG R00112

2. ATP:NAD+ 2'-phosphotransferase (rxn00077_c0), EC 2.7.1.23
   ATP + NAD <-> NADP + ADP + H+  (cytosol)
   Genes: EBS_RS05575
   KEGG R00104

3. L-aspartate:oxygen oxidoreductase (rxn00338_c0), EC 1.4.3.16
   O2 + L-Aspartate -> H2O2 + H+ + Iminoaspartate  (cytosol)
   Genes: EBS_RS06195
   KEGG R00481

4. glycerone phosphate:iminosuccinate alkyltransferase (cyclizing) (rxn02988_c0), EC 2.5.1.72
   Glycerone-phosphate + Iminoaspartate -> 2 H2O + Phosphate + Quinolinate  (cytosol)
   Genes: EBS_RS04475
   KEGG R04292

5. Nicotinate-nucleotide:pyrophosphate phosphoribosyltransferase (carboxylating) (rxn02402_c0), EC 2.4.2.19
   H+ + PRPP + Quinolinate -> CO2 + PPi + Nicotinate ribonucleotide  (cytosol)
   Genes: EBS_RS02995
   KEGG R03348

6. ATP:nicotinamide-nucleotide adenylyltransferase (rxn02155_c0), EC 2.7.7.1, 2.7.7.18
   ATP + Nicotinate ribonucleotide <-> PPi + Deamido-NAD  (cytosol)
   Genes: EBS_RS11810
   KEGG R03005

7. Deamido-NAD+:L-glutamine amido-ligase (AMP-forming) (rxn00190_c0), EC 6.3.5.1
   H2O + ATP + L-Glutamine + Deamido-NAD -> NAD + PPi + AMP + L-Glutamate + 2 H+  (cytosol)
   Genes: EBS_RS02375
   KEGG R00257

8. deamido-NAD+:ammonia ligase (AMP-forming) (rxn00138_c0), EC 6.3.1.5, 6.3.5.1
   ATP + NH3 + Deamido-NAD -> NAD + PPi + AMP + 2 H+  (cytosol)
   Genes: EBS_RS02375
   KEGG R00189

9. Nicotinate D-ribonucleotide:diphosphate phosphoribosyltransferase (rxn01265_c0), EC 2.4.2.11
   PRPP + Niacin -> PPi + Nicotinate ribonucleotide  (cytosol)
   KEGG R01724

Genes: EBS_RS04475, EBS_RS02375, EBS_RS02995, EBS_RS11810, EBS_RS06660, EBS_RS07160, EBS_RS07155, EBS_RS07150, EBS_RS05575, EBS_RS06195